Lysine degradation in Bacteroidales bacterium UBA4318
Subsystem of 1950565.0 (lanl/friendlyNets), a genome-scale metabolic model of Bacteroidales bacterium UBA4318. It holds 4 reactions and 4 genes.
The model file names no subsystems; reactions are grouped by the subsystem or pathway that their identifiers have in BiGG, VMH, KEGG or MetaCyc, so a group may be only a fragment of its pathway.

- L-Lysine <=> L-beta-Lysine in the cytosol. L-Lysine 2,3-aminomutase (EC 5.4.3.2), encoded by MDA3821928.1.
- Acetoacetate + Butyryl-CoA <=> Butyrate + Acetoacetyl-CoA in the cytosol. Butanoyl-CoA:acetoacetate CoA-transferase (EC 2.8.3.9), encoded by MDA3821767.1 or MDA3821766.1.
- H2O + NAD + Saccharopine <=> NADH + L-Glutamate + H+ + 2-Aminoadipate 6-semialdehyde in the cytosol. N6-(L-1,3-Dicarboxypropyl)-L-lysine:NAD+ oxidoreductase (EC 1.5.1.9), encoded by MDA3821561.1.
- 2-Oxo-6-aminocaproate => delta1-Piperideine-2-carboxylate + H2O + H+ in the cytosol. 6-Amino-2-oxohexanoate cyclation, no gene assigned.

Genes: MDA3821928.1, MDA3821767.1, MDA3821766.1, MDA3821561.1